1383068.3 (emmamglass/PATHGENN): genome-scale metabolic model of Campylobacter jejuni subsp. jejuni 00-2544
File 1383068.3.sbml in the GitHub repository emmamglass/PATHGENN.

The model has 862 reactions, 944 metabolites and 589 genes. Metabolites by compartment: cytosol 893, extracellular 51.
The model file names no subsystems; reactions are grouped by the subsystem or pathway that their identifiers have in BiGG, VMH, KEGG or MetaCyc, so a group may be only a fragment of its pathway.

Subsystems (reactions, genes):
- Reactions with no subsystem: 81, 86
- Purine metabolism: 70, 61
- Exchange and demand reactions: 52, 0
- Transport: 46, 0
- Fatty acid biosynthesis: 38, 10
- Pyrimidine metabolism: 34, 29
- Arginine and proline metabolism: 24, 21
- Cysteine and methionine metabolism: 23, 21
- Lipopolysaccharide biosynthesis: 21, 24
- Amino sugar and nucleotide sugar metabolism: 19, 18
- Ubiquinone and other terpenoid-quinone biosynthesis: 18, 17
- Phenylalanine, tyrosine and tryptophan biosynthesis: 18, 21
- Glycolysis / Gluconeogenesis: 18, 20
- Glycine, serine and threonine metabolism: 16, 18
- Folate biosynthesis: 16, 15
- Valine, leucine and isoleucine biosynthesis: 16, 9
- Glycerophospholipid metabolism: 14, 11
- Porphyrin and chlorophyll metabolism: 13, 18
- Pantothenate and CoA biosynthesis: 13, 11
- Alanine, aspartate and glutamate metabolism: 12, 15
- Lysine biosynthesis: 11, 12
- Pentose phosphate pathway: 11, 14
- Nicotinate and nicotinamide metabolism: 11, 11
- Histidine metabolism: 10, 13
- Citrate cycle (TCA cycle): 10, 18
- Terpenoid backbone biosynthesis: 10, 9
- Pyruvate metabolism: 10, 10
- Riboflavin metabolism: 8, 7
- Selenocompound metabolism: 8, 21
- Glyoxylate and dicarboxylate metabolism: 8, 18
- Thiamine metabolism: 8, 9
- Propanoate metabolism: 8, 7
- Vitamin B6 metabolism: 8, 6
- Valine, leucine and isoleucine degradation: 8, 4
- Sulfur metabolism: 7, 8
- Biotin metabolism: 7, 7
- Aminobenzoate degradation: 7, 8
- Glutathione metabolism: 7, 7
- Phenylalanine metabolism: 6, 10
- One carbon pool by folate: 6, 6
- Fructose and mannose metabolism: 6, 8
- Nitrogen metabolism: 6, 11
- Peptidoglycan biosynthesis: 6, 8
- Glucosinolate biosynthesis: 6, 1
- Methane metabolism: 5, 5
- Chlorocyclohexane and chlorobenzene degradation: 5, 1
- Glycerolipid metabolism: 4, 5
- Streptomycin biosynthesis: 4, 4
- Tryptophan metabolism: 4, 6
- D-Glutamine and D-glutamate metabolism: 3, 3
- Pentose and glucuronate interconversions: 3, 4
- Inositol phosphate metabolism: 3, 2
- D-Alanine metabolism: 3, 4
- Nitrotoluene degradation: 3, 2
- Starch and sucrose metabolism: 3, 2
- Drug metabolism - cytochrome P450: 3, 1
- molybdenum cofactor biosynthesis: 2, 7
- Taurine and hypotaurine metabolism: 2, 2
- Aminoacyl-tRNA biosynthesis: 2, 3
- Drug metabolism - other enzymes: 2, 3
- beta-Alanine metabolism: 2, 3
- Chloroalkane and chloroalkene degradation: 2, 3
- Tyrosine metabolism: 2, 2
- Benzoate degradation: 2, 3
- Carbon fixation in photosynthetic organisms: 2, 2
- Cyanoamino acid metabolism: 2, 1
- Styrene degradation: 2, 3
- Galactose metabolism: 2, 2
- C5-Branched dibasic acid metabolism: 2, 3
- Ether lipid metabolism: 2, 1
- Naphthalene degradation: 2, 1
- Phenylpropanoid biosynthesis: 2, 1
- Fluorobenzoate degradation: 2, 1
- Toluene degradation: 2, 1
- pyoverdine I biosynthesis: 2, 0
- Biosynthesis of unsaturated fatty acids: 1, 2
- beta-alanine biosynthesis II: 1, 1
- dTDP-3-acetamido-alpha-D-fucose biosynthesis: 1, 1
- Glycosphingolipid biosynthesis - ganglio series: 1, 1
- superpathway of (Kdo)2-lipid A biosynthesis: 1, 1
- superpathway of seleno-compound metabolism: 1, 1
- Xylene degradation: 1, 2
- Kdo transfer to lipid IVA III (Chlamydia): 1, 4
- Butirosin and neomycin biosynthesis: 1, 1
- base-degraded thiamine salvage: 1, 1
- Biosynthesis of ansamycins: 1, 1
- cyanate degradation: 1, 1
- Ascorbate and aldarate metabolism: 1, 1
- Phosphonate and phosphinate metabolism: 1, 1
- trehalose degradation I (low osmolarity): 1, 1
- Metabolism of xenobiotics by cytochrome P450: 1, 1
- Fatty Acid Degradation: 1, 1
- Retinol metabolism: 1, 1
- Sphingolipid metabolism: 1, 1
- S-methyl-5'-thioadenosine degradation III: 1, 1
- L-methionine biosynthesis IV (archaea): 1, 0
- L-lysine biosynthesis I: 1, 0
- nitrogen fixation II (flavodoxin): 1, 0
- nitrite-dependent anaerobic methane oxidation: 1, 0
- nitrogen fixation I (ferredoxin): 1, 0
- iron reduction and absorption: 1, 0

Biomass reaction Biomass Reaction: 0.4 Protein biosynthesis + 0.15 RNA transcription + 0.05 DNA replication + 0.05 Lipid + 0.2 Cofactor Pool + 20 H2O + 20 ATP => Biomass + 20 ADP + 20 Phosphate